One subsystem of Path2Models BMID000000140515, a genome-scale metabolic model of Clostridium perfringens (strain ATCC 13124 / NCTC 8237 / Type A): 17 reactions and 20 genes.
The model assigns no subsystems; reactions are grouped by the KEGG pathway of their KEGG reaction, so a group may be only a fragment of its pathway. Arrows are two-way because the pipeline did not curate directions.

1. L-Glutamate:ammonia ligase (ADP-forming), EC 6.3.1.2
   H(+) + L-glutamine zwitterion + ADP + phosphate <-> NH4(+) + ATP + L-glutamate  (intracellular)
   Genes: CPF_2894 or CPF_0571 or CPF_2251 or MetaCyc_GHAW_2914_MONOMER
   KEGG R00253

2. L-Glutamate:NADP+ oxidoreductase (transaminating), EC 1.4.1.13
   H(+) + 2-oxoglutarate + L-glutamine zwitterion + NADPH <-> NADP(+) + 2 L-glutamate  (intracellular)
   Genes: CPF_1463 or CPF_2776 or CPF_1770 or CPF_1924 or MetaCyc_GHAW_1480_MONOMER
   KEGG R00114

3. L-glutamate:NAD+ oxidoreductase (transaminating), EC 1.4.1.14
   H(+) + NADH(2-) + 2-oxoglutarate + L-glutamine zwitterion <-> NAD(+) + 2 L-glutamate  (intracellular)
   Genes: CPF_1463 or CPF_2776 or CPF_1770 or CPF_1924
   KEGG R00093

4. L-Glutamate:NADP+ oxidoreductase (deaminating), EC 1.4.1.13, 1.4.1.2, 1.4.1.3, 1.4.1.4
   H2O + NADP(+) + L-glutamate <-> H(+) + NH4(+) + 2-oxoglutarate + NADPH  (intracellular)
   Genes: CPF_1770 or CPF_1463 or CPF_1924 or CPF_2776 or MetaCyc_GHAW_1480_MONOMER or MetaCyc_GHAW_1786_MONOMER
   KEGG R00248

5. L-glutamate:NAD+ oxidoreductase (deaminating), EC 1.4.1.2, 1.4.1.3, 1.4.1.4
   H2O + NAD(+) + L-glutamate <-> H(+) + NADH(2-) + NH4(+) + 2-oxoglutarate  (intracellular)
   Genes: CPF_1770 or CPF_1463 or CPF_1924 or CPF_2776
   KEGG R00243

6. nitrite:NAD+ oxidoreductase, EC 1.17.3.2, 1.7.1.1, 1.7.1.2
   H(+) + NADH(2-) + nitrate <-> nitrite + H2O + NAD(+)  (intracellular)
   Genes: CPF_2052 or MetaCyc_GHAW_2064_MONOMER or MetaCyc_GHAW_2066_MONOMER
   KEGG R00794

7. NIRBD-RXN.c, EC 1.6.6.-, 1.7.1.4
   5 H(+) + 3 NADH(2-) + nitrite <-> NH4(+) + 2 H2O + 3 NAD(+)  (intracellular)
   Genes: CPF_0526
   KEGG R00787

8. ammonia:NAD+ oxidoreductase, EC 1.7.1.10, 1.7.99.1
   2 H(+) + NADH(2-) + hydroxylamine <-> NH4(+) + H2O + NAD(+)  (intracellular)
   Genes: MetaCyc_GHAW_2929_MONOMER
   KEGG R00143

9. Ammonia:ferredoxin oxidoreductase, EC 1.7.7.1
   7 H(+) + nitrite + 6 reduced ferredoxin <-> NH4(+) + 6 oxidized ferredoxin + 2 H2O  (intracellular)
   Genes: CPF_0526
   KEGG R00790

10. nitrite:ferredoxin oxidoreductase, EC 1.7.7.2
   nitrite + 2 oxidized ferredoxin + H2O <-> 2 reduced ferredoxin + nitrate  (intracellular)
   Genes: CPF_2052 or MetaCyc_GHAW_2066_MONOMER
   KEGG R00791

11. nitrite:acceptor oxidoreductase, EC 1.7.99.4
   nitrite + H2O + an oxidized electron acceptor <-> nitrate + AH2  (intracellular)
   Genes: CPF_2052 or MetaCyc_GHAW_2066_MONOMER
   KEGG R00798

12. nitrite:NADP+ oxidoreductase, EC 1.7.1.1, 1.7.1.2, 1.7.1.3
   H(+) + nitrate + NADPH <-> nitrite + H2O + NADP(+)  (intracellular)
   Genes: CPF_2052 or MetaCyc_GHAW_2066_MONOMER
   KEGG R00796

13. Nitrite reductase (NAD(P)H), EC 1.7.1.4
   5 H(+) + nitrite + 3 NADPH <-> NH4(+) + 2 H2O + 3 NADP(+)  (intracellular)
   Genes: CPF_0526 or MetaCyc_GHAW_458_MONOMER or MetaCyc_GHAW_1178_MONOMER
   KEGG R00789

14. Carbon-dioxide:ammonia ligase (ADP-forming,carbamate-phosphorylating), EC 6.3.4.16
   3 H(+) + carbamoyl phosphate(2-) + 2 ADP + phosphate <-> CO(2) + NH4(+) + H2O + 2 ATP  (intracellular)
   Genes: CPF_0164
   KEGG R00149

15. carbonate hydro-lyase (carbon-dioxide-forming), EC 1.6.5.4, 4.2.1.1
   H(+) + bicarbonate <-> CO(2) + H2O  (intracellular)
   Genes: CPF_0414 or MetaCyc_GHAW_429_MONOMER
   KEGG R00132, R10092

16. ammonia:ferricytochrome-c oxidoreductase, EC 1.7.2.2
   6 H(+) + nitrite + 6 ferrocytochrome c <-> NH4(+) + 2 H2O + 6 ferricytochrome c  (intracellular)
   Genes: CPF_0526
   KEGG R05712

17. ATP:carbamate phosphotransferase, EC 2.7.2.2, 6.3.4.16
   ATP + carbamate <-> carbamoyl phosphate(2-) + ADP  (intracellular)
   Genes: CPF_0164
   KEGG R01395

Subsystem: Nitrogen metabolism